bin22.fa_assembly.RAST.mdl (vicru93/Community-scale-metabolic-modelling-in-AD): Pentose phosphate pathway
Organism: an organism or community that the file does not name
9 reactions and 22 genes.
The model file names no subsystems; reactions are grouped by the subsystem or pathway that their identifiers have in BiGG, VMH, KEGG or MetaCyc, so a group may be only a fragment of its pathway.

reaction | equation | compartment | EC | gene rule | PMID
D-gluconate hydro-lyase (2-dehydro-3-deoxy-D-gluconate-forming) | GLCN -> H2O + 2-keto-3-deoxygluconate | cytosol | 4.2.1.140, 4.2.1.39 | bin22.fa_assembly.RAST.CDS.2280_mRNA and bin22.fa_assembly.RAST.CDS.2280 | -
2-Deoxy-D-ribose 1-phosphate 1,5-phosphomutase | deoxyribose-1-phosphate <-> deoxyribose-5-phosphate | cytosol | 5.4.2.7 | bin22.fa_assembly.RAST.CDS.2244_mRNA and bin22.fa_assembly.RAST.CDS.763 and bin22.fa_assembly.RAST.CDS.763_mRNA and bin22.fa_assembly.RAST.CDS.2244 | -
2-deoxy-D-ribose-5-phosphate acetaldehyde-lyase (D-glyceraldehyde-3-phosphate-forming) | deoxyribose-5-phosphate <-> Acetaldehyde + Glyceraldehyde3-phosphate | cytosol | 4.1.2.4 | bin22.fa_assembly.RAST.CDS.270 and bin22.fa_assembly.RAST.CDS.270_mRNA | -
sedoheptulose-7-phosphate:D-glyceraldehyde-3-phosphate glyceronetransferase | Glyceraldehyde3-phosphate + Sedoheptulose7-phosphate <-> D-fructose-6-phosphate + D-Erythrose4-phosphate | cytosol | 2.2.1.2 | bin22.fa_assembly.RAST.CDS.1254_mRNA and bin22.fa_assembly.RAST.CDS.1254 | -
Sedoheptulose-7-phosphate:D-glyceraldehyde-3-phosphate glycolaldehyde transferase | Glyceraldehyde3-phosphate + Sedoheptulose7-phosphate <-> ribose-5-phosphate + D-Xylulose5-phosphate | cytosol | 2.2.1.1 | (bin22.fa_assembly.RAST.CDS.379_mRNA and bin22.fa_assembly.RAST.CDS.379) or (bin22.fa_assembly.RAST.CDS.380 and bin22.fa_assembly.RAST.CDS.380_mRNA) | -
D-ribose-5-phosphate aldose-ketose-isomerase | ribose-5-phosphate <-> D-Ribulose5-phosphate | cytosol | 5.3.1.6 | bin22.fa_assembly.RAST.CDS.1332_mRNA and bin22.fa_assembly.RAST.CDS.1332 | -
D-Ribulose-5-phosphate 3-epimerase | D-Ribulose5-phosphate <-> D-Xylulose5-phosphate | cytosol | 5.1.3.1 | bin22.fa_assembly.RAST.CDS.2300 and bin22.fa_assembly.RAST.CDS.2300_mRNA | -
ATP:D-ribose-5-phosphate diphosphotransferase | ATP + ribose-5-phosphate <-> AMP + H+ + PRPP | cytosol | 2.7.6.1 | bin22.fa_assembly.RAST.CDS.488 and bin22.fa_assembly.RAST.CDS.488_mRNA and bin22.fa_assembly.RAST.CDS.2704 and bin22.fa_assembly.RAST.CDS.2704_mRNA | -
D-Ribose 1,5-phosphomutase | Ribose 1-phosphate <-> ribose-5-phosphate | cytosol | 5.4.2.7, 5.4.2.2 | bin22.fa_assembly.RAST.CDS.2244_mRNA and bin22.fa_assembly.RAST.CDS.763 and bin22.fa_assembly.RAST.CDS.763_mRNA and bin22.fa_assembly.RAST.CDS.2244 | -

Genes: bin22.fa_assembly.RAST.CDS.2280_mRNA, bin22.fa_assembly.RAST.CDS.2280, bin22.fa_assembly.RAST.CDS.1332_mRNA, bin22.fa_assembly.RAST.CDS.1332, bin22.fa_assembly.RAST.CDS.2300, bin22.fa_assembly.RAST.CDS.2300_mRNA, bin22.fa_assembly.RAST.CDS.1254_mRNA, bin22.fa_assembly.RAST.CDS.1254, bin22.fa_assembly.RAST.CDS.2244_mRNA, bin22.fa_assembly.RAST.CDS.763, bin22.fa_assembly.RAST.CDS.763_mRNA, bin22.fa_assembly.RAST.CDS.2244, bin22.fa_assembly.RAST.CDS.270, bin22.fa_assembly.RAST.CDS.270_mRNA, bin22.fa_assembly.RAST.CDS.488, bin22.fa_assembly.RAST.CDS.488_mRNA, bin22.fa_assembly.RAST.CDS.2704, bin22.fa_assembly.RAST.CDS.2704_mRNA, bin22.fa_assembly.RAST.CDS.379_mRNA, bin22.fa_assembly.RAST.CDS.379, bin22.fa_assembly.RAST.CDS.380, bin22.fa_assembly.RAST.CDS.380_mRNA